Phenylalanine, tyrosine and tryptophan biosynthesis in Gardnerella vaginalis
Subsystem of 2702.191 (emmamglass/bacterialvaginosis_interactions), a genome-scale metabolic model of Gardnerella vaginalis. It holds 14 reactions and 12 genes.
The model file names no subsystems; reactions are grouped by the subsystem or pathway that their identifiers have in BiGG, VMH, KEGG or MetaCyc, so a group may be only a fragment of its pathway.
Gene identifiers with a prefix, such as gvg:HMPREF0421_20347, appear to be sequence matches in KEGG and can belong to other species.

reaction | equation | compartment | EC | gene rule | PMID
Dahpsyn-Rxn.N | Phosphoenolpyruvate + D-Erythrose4-phosphate + H2O → DAHP + Phosphate | cytosol | 2.5.1.54, 4.1.2.15 | gvg:HMPREF0421_20347 | -
3-Dehydroquinate-Synthase-Rxn.D | DAHP → 5-Dehydroquinate + Phosphate | cytosol | 4.2.3.4 | gvg:HMPREF0421_21086 | -
3-DEHYDROQUINATE-DEHYDRATASE-RXN | 5-Dehydroquinate ⇌ H2O + 3-Dehydroshikimate | cytosol | 4.2.1.10 | gvg:HMPREF0421_21085 | -
Shikimate 5-Dehydrogenase | Shikimate + NADP ⇌ 3-Dehydroshikimate + NADPH + H+ | cytosol | 1.1.1.25, 1.1.1.282 | gvg:HMPREF0421_20764 | -
ANPRT | Anthranilate + PRPP → N-5-phosphoribosyl-anthranilate + PPi + H+ | cytosol | 2.4.2.18 | daa:AKL17_1428 | -
N-(5-Phospho-beta-D-ribosyl)anthranilate ketol-isomerase | N-5-phosphoribosyl-anthranilate ⇌ 1-(2-carboxyphenylamino)-1-deoxyribulose 5-phosphate | cytosol | 5.3.1.24 | - | -
1-(2-Carboxyphenylamino)-1-Deoxy-D-Ribulose-5-Phosphate Carboxy-Lyase(Cyclizing) | 1-(2-carboxyphenylamino)-1-deoxyribulose 5-phosphate + H+ → H2O + CO2 + Indoleglycerol phosphate | cytosol | 4.1.1.48 | - | -
ATP:shikimate 3-phosphotransferase | ATP + Shikimate ⇌ 3-phosphoshikimate + ADP + H+ | cytosol | 2.7.1.71 | gvg:HMPREF0421_21086 | -
3-Phosphoshikimate 1-Carboxyvinyltransferase | Phosphoenolpyruvate + 3-phosphoshikimate → 5-O--1-Carboxyvinyl-3-phosphoshikimate + Phosphate | cytosol | 2.5.1.19 | gvg:HMPREF0421_20573 | -
Chorismate Synthase | 5-O--1-Carboxyvinyl-3-phosphoshikimate → Phosphate + Chorismate | cytosol | 4.2.3.5 | gvg:HMPREF0421_21087 | -
Chorismate Mutase | Chorismate → Prephenate | cytosol | 5.4.99.5 | gvh:HMPREF9231_0415 or gvh:HMPREF9231_1339 | -
Prephenate Dehydratase | Prephenate + H+ → H2O + CO2 + Phenylpyruvate | cytosol | 4.2.1.51, 4.2.1.91 | gvh:HMPREF9231_0415 or bbay:A4V04_08065 or vbr:A6E01_16510 | -
Prephenate Dehydrogenase | NAD + Prephenate → NADH + CO2 + p-hydroxyphenylpyruvate | cytosol | 1.3.1.12 | gvh:HMPREF9231_0416 | -
L-Arogenate hydro-lyase (decarboxylating) | Pretyrosine + H+ → L-Phenylalanine + H2O + CO2 | cytosol | 4.2.1.51, 4.2.1.91 | gvh:HMPREF9231_0415 or bbay:A4V04_08065 or vbr:A6E01_16510 | -